One subsystem of SRR9205772.asm1 (Gibbons-Lab/2021_microbiome_course_data), a genome-scale metabolic model of an organism or community that the file does not name: 6 reactions and 5 genes.
The model file names no subsystems; reactions are grouped by the subsystem or pathway that their identifiers have in BiGG, VMH, KEGG or MetaCyc, so a group may be only a fragment of its pathway.

1. Acetyl-CoA synthase (propionate), EC 6.2.1.17
   ATP + CoA + Propionate (n-C3:0) -> AMP + Propanoyl-CoA + Diphosphate  (cytosol)
   Genes: k141_111_20

2. PACPT_1
   CoA + Propionyladenylate <-> AMP + Propanoyl-CoA  (cytosol)
   Genes: k141_111_20

3. Propionyl-CoA carboxylase, EC 6.4.1.3
   ATP + Bicarbonate + Propanoyl-CoA -> ADP + H+ + (S)-Methylmalonyl-CoA + Phosphate  (cytosol)
   Genes: k141_102_70 or k141_70_26 or k141_89_25

4. PPNDH2
   FAD + Propanoyl-CoA <-> FADH2 + Propenoyl-CoA  (cytosol)
   Genes: k141_31_46

5. APAT_1
   ATP + Propionate (n-C3:0) <-> Propionyladenylate + Diphosphate  (cytosol)
   Genes: k141_111_20

6. (S)-Methylmalonate semialdehyde:NAD+ oxidoreductase (CoA-propanoylating), EC 1.2.1.27
   CoA + (S)-Methylmalonate semialdehyde + NAD+ -> CO2 + NADH + Propanoyl-CoA  (cytosol)
   Genes: k141_31_46

Subsystem: Propanoate metabolism